Tryptophan metabolism in Lactobacillus equicursoris DSM 19284 = JCM 14600 = CIP 110162
Subsystem of Lactobacillus equicursoris DSM 19284 = JCM 14600 = CIP 110162 (Tjmoutinho/Lactobacillus), a genome-scale metabolic model of Lactobacillus equicursoris DSM 19284 = JCM 14600 = CIP 110162. It holds 5 reactions and 2 genes.
The model file names no subsystems; reactions are grouped by the subsystem or pathway that their identifiers have in BiGG, VMH, KEGG or MetaCyc, so a group may be only a fragment of its pathway.

1. 5-Hydroxykynurenamine decarboxy-lyase (rxn03360_c), EC 4.1.1.28
   CO2 + 5-Hydroxykynurenamine <=> H+ + 5-Hydroxykynurenine  (cytosol)
   Genes: 1293597_._4_._peg_._982

2. L-Tryptophan decarboxy-lyase (rxn00484_c), EC 4.1.1.105, 4.1.1.28
   L-Tryptophan + H+ => CO2 + Tryptamine  (cytosol)
   Genes: 1293597_._4_._peg_._982

3. rxn03366 (rxn03366_c), EC 1.2.1.-
   H2O + NADP + 5-(2'-Formylethyl)-4,6-dihydroxypicolinate <=> NADPH + 2 H+ + 5-(2'-Carboxyethyl)-4,6-dihydroxypicolinate  (cytosol)
   Genes: 1293597_._4_._peg_._655

4. rxn03365 (rxn03365_c), EC 1.2.1.-
   H2O + NAD + 5-(2'-Formylethyl)-4,6-dihydroxypicolinate <=> NADH + 2 H+ + 5-(2'-Carboxyethyl)-4,6-dihydroxypicolinate  (cytosol)
   Genes: 1293597_._4_._peg_._655

5. 5-Hydroxy-L-tryptophan decarboxy-lyase (rxn01948_c), EC 4.1.1.28
   H+ + 5-Hydroxy-L-tryptophan <=> CO2 + Serotonin  (cytosol)
   Genes: 1293597_._4_._peg_._982